KBase model GCF_000831485.1: Inorganic Ion Transport and Metabolism
Organism: Streptococcus iniae
8 reactions and 12 genes.
The model file names no subsystems; reactions are grouped by the subsystem or pathway that their identifiers have in BiGG, VMH, KEGG or MetaCyc, so a group may be only a fragment of its pathway.

reaction | equation | compartment | EC | gene rule | PMID
nitrite transport in via proton symport, reversible | H+ [extracellular space] + Nitrite [extracellular space] <=> H+ [cytosol] + Nitrite [cytosol] | several | - | SI82_RS03120 | -
Cadmium-translocating P-type ATPase | H2O [cytosol] + ATP [cytosol] + Cd2+ [cytosol] => ADP [cytosol] + Phosphate [cytosol] + H+ [cytosol] + Cd2+ [extracellular space] | several | 3.6.3.3, 3.6.3.46, 3.A.3.-.- | SI82_RS03090 and SI82_RS08120 | -
iron (II) transport via ABC system | H2O [cytosol] + ATP [cytosol] + Fe2+ [extracellular space] => ADP [cytosol] + Phosphate [cytosol] + H+ [cytosol] + Fe2+ [cytosol] | several | - | feoB [SI82_RS09795] | -
phosphate-transporting ATPase | H2O [cytosol] + ATP [cytosol] + Phosphate [extracellular space] <=> ADP [cytosol] + 2 Phosphate [cytosol] + H+ [cytosol] | several | 3.6.3.27, 3.A.1.7.-, 7.3.2.1 | pstB [SI82_RS04645] and pstA [SI82_RS04640] and pstB [SI82_RS04650] and pstA [SI82_RS06605] and pstC [SI82_RS04635] and pstC [SI82_RS06610] and SI82_RS06615 and SI82_RS04630 and pstB [SI82_RS06600] | -
zinc transport via ABC system | H2O [cytosol] + ATP [cytosol] + Zn2+ [extracellular space] => ADP [cytosol] + Phosphate [cytosol] + Zn2+ [cytosol] + H+ [cytosol] | several | 3.A.1.15.-, 7.2.2.s | SI82_RS00805 and SI82_RS00800 and SI82_RS09195 | -
ATP phosphohydrolase (ferric-ion-transporting) | H2O [cytosol] + ATP [cytosol] + fe3 [extracellular space] => ADP [cytosol] + Phosphate [cytosol] + H+ [cytosol] + fe3 [cytosol] | several | 3.6.3.30, 7.2.2.e | - | -
Mercury (Hg+2) ABC transporter | H2O [cytosol] + ATP [cytosol] + Hg2+ [cytosol] => ADP [cytosol] + Phosphate [cytosol] + H+ [cytosol] + Hg2+ [extracellular space] | several | - | SI82_RS03090 and SI82_RS08120 | -
Hydrogen sulfide oxidation | Sulfate + H+ => 2 O2 + H2S | cytosol | - | - | -

Genes: SI82_RS03120, SI82_RS03090, SI82_RS08120, feoB, pstB, pstA, pstC, SI82_RS06615, SI82_RS04630, SI82_RS00805, SI82_RS00800, SI82_RS09195